1353.8 (emmamglass/PATHGENN): Valine, leucine and isoleucine degradation
Organism: Enterococcus gallinarum
12 reactions and 5 genes.
The model file names no subsystems; reactions are grouped by the subsystem or pathway that their identifiers have in BiGG, VMH, KEGG or MetaCyc, so a group may be only a fragment of its pathway.
The model names genes by KEGG entries, such as ega:AL523_14720. These are probably homologs, not this organism's own genes.

1. 3-Hydroxy-2-methylpropanoate:NAD+ oxidoreductase (rxn35544_c), EC 1.1.1.31, 1.1.1.35
   (2R)-3-hydroxy-2-methylpropanoate + NAD <-> (2S)-2-methyl-3-oxopropanoate + NADH + H+  (cytosol)
   Genes: ega:AL523_14720

2. (S)-3-Hydroxyisobutyryl-CoA hydro-lyase (rxn02949_c), EC 4.2.1.17
   Methacrylyl-CoA + H2O <-> (S)-3-Hydroxyisobutyryl-CoA  (cytosol)
   Genes: dex:HWD60_13890

3. Enoyl-Coa Hydratase, 3-Hydroxyisovaleryl-Coa Forming (rxn35541_c), EC 4.2.1.17
   Dimethylacryloyl-CoA + H2O <-> 3-Hydroxyisovaleryl-CoA  (cytosol)
   Genes: dex:HWD60_13890

4. Unsaturated Acyl-Coa Hydratase (rxn37861_c), EC 4.2.1.17
   2-methyl-3-hydroxy-butyryl-CoA <-> Tiglyl-CoA + H2O  (cytosol)
   Genes: dex:HWD60_13890

5. Valine Transaminase (rxn38055_c), EC 2.6.1.42, 2.6.1.6
   2-Oxoglutarate + L-Valine <-> L-Glutamate + 3-Methyl-2-oxobutanoate  (cytosol)
   Genes: ega:AL523_11360

6. Isoleucine Transaminase (rxn38053_c), EC 2.6.1.42
   L-Isoleucine + 2-Oxoglutarate <-> L-Glutamate + 3MOP  (cytosol)
   Genes: ega:AL523_11360

7. BRANCHED-CHAINAMINOTRANSFERLEU-RXN (rxn38054_c), EC 2.6.1.42, 2.6.1.6, 2.6.1.67
   L-Leucine + 2-Oxoglutarate <-> 4MOP + L-Glutamate  (cytosol)
   Genes: ega:AL523_11360

8. 3-methyl-2-oxobutanoate dehydrogenase, 4-Methyl-2-oxopentanoate transforming (rxn35554_c), EC 1.2.4.4
   TPP + H+ + 4MOP <-> 3-Methyl-1-hydroxybutyl-TPP + CO2  (cytosol)
   Genes: phm:PSMK_10410

9. 3-methyl-2-oxobutanoate dehydrogenase, 3-Methyl-2-oxopentanoate transforming (rxn35553_c), EC 1.2.4.4
   TPP + H+ + 3MOP <-> 2-Methyl-1-hydroxybutyl-TPP + CO2  (cytosol)
   Genes: phm:PSMK_10410

10. 3-methyl-2-oxobutanoate dehydrogenase (rxn35549_c), EC 1.2.4.4
   TPP + H+ + 3-Methyl-2-oxobutanoate <-> CO2 + 2-Methyl-1-hydroxypropyl-TPP  (cytosol)
   Genes: phm:PSMK_10410

11. 3-methyl-2-oxobutanoate dehydrogenase, 2-Methyl-1-hydroxypropyl-ThPP transforming (rxn35551_c), EC 1.2.4.4
   2-Methyl-1-hydroxypropyl-TPP + Lipoamide <-> TPP + S-(2-Methylpropionyl)-dihydrolipoamide  (cytosol)
   Genes: phm:PSMK_10410

12. Methylmalonyl-Coa Epimerase (rxn01996_c), EC 5.1.99.1
   L-methylmalonyl-CoA <-> D-methylmalonyl-CoA  (cytosol)
   Genes: puf:UFO1_2959

Genes: ega:AL523_14720, dex:HWD60_13890, ega:AL523_11360, phm:PSMK_10410, puf:UFO1_2959